# Cardiolipin Biosynthesis CL(16:0/16:0/22:5(4Z,7Z,10Z,13Z,16Z)/18:0) (SMP0092497, PW093518)

Organism: Rattus norvegicus
Category: Metabolic

## Steps
1. NADH + Dihydroxyacetone phosphate + Hydrogen Ion => NAD + Glycerol 3-phosphate; enzyme: Glycerol-3-phosphate dehydrogenase [NAD(+)], cytoplasmic (Gpd1l)
2. Palmityl-CoA + Glycerol 3-phosphate => Coenzyme A + LPA(16:0/0:0); enzyme: Glycerol-3-phosphate acyltransferase 2, mitochondrial (Gpat2)
3. Palmityl-CoA + LPA(16:0/0:0) => Coenzyme A + PA(16:0/16:0); enzyme: 1-acylglycerol-3-phosphate O-acyltransferase 1
4. Transport: PA(16:0/16:0) [Mitochondrial Outer Membrane] => PA(16:0/16:0) [Mitochondrial Inner Membrane]
5. Cytidine triphosphate + PA(16:0/16:0) => Pyrophosphate + CDP-DG(16:0/16:0); enzyme: Phosphatidate cytidylyltransferase (Cds2); EC 2.7.7.41
6. Glycerol 3-phosphate + CDP-DG(16:0/16:0) => Cytidine monophosphate + PGP(16:0/16:0); enzyme: CDP-diacylglycerol--glycerol-3-phosphate 3-phosphatidyltransferase (Pgs1); EC 2.7.8.5
7. Water + PGP(16:0/16:0) => PG(16:0/16:0) + Phosphate; enzyme: Phosphatidylglycerophosphatase and protein-tyrosine phosphatase 1 (Ptpmt1)
8. CDP-DG(22:5(4Z,7Z,10Z,13Z,16Z)/18:0) + PG(16:0/16:0) => Cytidine monophosphate + CL(16:0/16:0/22:5(4Z,7Z,10Z,13Z,16Z)/18:0); enzyme: Cardiolipin synthase (CMP-forming) (Crls1)

## Linked pathways
Glycolysis via Dihydroxyacetone phosphate

## Proteins
Phosphatidate cytidylyltransferase (Cds2, G3V8W2); Phosphatidylglycerophosphatase and protein-tyrosine phosphatase 1 (Ptpmt1, G3V7B6); CDP-diacylglycerol--glycerol-3-phosphate 3-phosphatidyltransferase (Pgs1, D4A5W8); Cardiolipin synthase (CMP-forming) (Crls1, Q5U2V5); Glycerol-3-phosphate dehydrogenase [NAD(+)] (Gpd1l, D3ZAP9); Glycerol-3-phosphate acyltransferase 2, mitochondrial (Gpat2, D3ZI76); 1-acylglycerol-3-phosphate O-acyltransferase 1

## Metabolites
CDP-DG(16:0/16:0); CDP-DG(22:5(4Z,7Z,10Z,13Z,16Z)/18:0); CL(16:0/16:0/22:5(4Z,7Z,10Z,13Z,16Z)/18:0); Coenzyme A; Cytidine monophosphate; Cytidine triphosphate; Dihydroxyacetone phosphate; Glycerol 3-phosphate; Hydrogen Ion; LPA(16:0/0:0); NAD; NADH; PA(16:0/16:0); PG(16:0/16:0); PGP(16:0/16:0); Palmityl-CoA; Phosphate; Pyrophosphate; Water

## Description
Cardiolipin (CL) is an important component of the inner mitochondrial membrane where it constitutes about 20% of the total lipid composition. It is essential for the optimal function of numerous enzymes that are involved in mitochondrial energy metabolism (Wikipedia). Cardiolipin biosynthesis occurs mainly in the mitochondria, but there also exists an alternative synthesis route for CDP-diacylglycerol that takes place in the endoplasmic reticulum. This second route may supplement this pathway. All membrane-localized enzymes are coloured dark green in the image. First, dihydroxyacetone phosphate (or glycerone phosphate) from glycolysis is used by the cytosolic enzyme glycerol-3-phosphate dehydrogenase [NAD(+)] to synthesize sn-glycerol 3-phosphate. Second, the mitochondrial outer membrane enzyme glycerol-3-phosphate acyltransferase esterifies an acyl-group to the sn-1 position of sn-glycerol 3-phosphate to form 1-acyl-sn-glycerol 3-phosphate (lysophosphatidic acid or LPA). Third, the enzyme 1-acyl-sn-glycerol-3-phosphate acyltransferase converts LPA into phosphatidic acid (PA or 1,2-diacyl-sn-glycerol 3-phosphate) by esterifying an acyl-group to the sn-2 position of the glycerol backbone. PA is then transferred to the inner mitochondrial membrane to continue cardiolipin synthesis. Fourth, magnesium-dependent phosphatidate cytidylyltransferase catalyzes the conversion of PA into CDP-diacylglycerol. Fifth, CDP-diacylglycerol--glycerol-3-phosphate 3-phosphatidyltransferase synthesizes phosphatidylglycerophosphate (PGP). Sixth, phosphatidylglycerophosphatase and protein-tyrosine phosphatase dephosphorylates PGP to form phosphatidylglycerol (PG). Last, cardiolipin synthase catalyzes the synthesis of cardiolipin by transferring a phosphatidyl group from a second CDP-diacylglycerol to PG. It requires a divalent metal cation cofactor.